4-nitrotoluene degradation I in an organism or community that the file does not name
Subsystem of output (mishakula-group/BioEMMA_article), a genome-scale metabolic model of an organism or community that the file does not name. It holds 5 reactions and 9 genes.

1. Benzaldehyde:NAD+ oxidoreductase, EC 1.2.1.29
   H2O + NAD + Benzaldehyde <-> 2 H+ + NADH + Benzoate  (cytosol)
   Genes: GJPNBCKF_00715 or GJPNBCKF_02933 or GJPNBCKF_03039 or GJPNBCKF_03333 or GJPNBCKF_03409 or GJPNBCKF_03979 or GJPNBCKF_04011 or GJPNBCKF_04182
   KEGG R01419, R01486; MetaNetX MNXR96365

2. Gentisate aldehyde:NAD+ oxidoreductase, EC 1.2.1.29
   H2O + NAD + Gentisate aldehyde <-> 2 H+ + NADH + Gentisate  (cytosol)
   Genes: GJPNBCKF_00715 or GJPNBCKF_02933 or GJPNBCKF_03039 or GJPNBCKF_03333 or GJPNBCKF_03409 or GJPNBCKF_03979 or GJPNBCKF_04011 or GJPNBCKF_04182
   KEGG R02655; MetaNetX MNXR105348

3. 4-Hydroxyphenylacetaldehyde:NAD+ oxidoreductase, EC 1.2.1.5
   H2O + NAD + 4-Hydroxyphenylacetaldehyde <-> 2 H+ + NADH + 4-Hydroxyphenylacetate  (cytosol)
   Genes: GJPNBCKF_00715 or GJPNBCKF_02933 or GJPNBCKF_03039 or GJPNBCKF_03333 or GJPNBCKF_03409 or GJPNBCKF_03979 or GJPNBCKF_04011 or GJPNBCKF_04182
   MetaNetX MNXR95004

4. 3,4-Dihydroxyphenylacetaldehyde:NAD+ oxidoreductase, EC 1.2.1.5
   H2O + NAD + Protocatechuatealdehyde <-> 2 H+ + NADH + Homoprotocatechuate  (cytosol)
   Genes: GJPNBCKF_00715 or GJPNBCKF_01519 or GJPNBCKF_02933 or GJPNBCKF_03039 or GJPNBCKF_03333 or GJPNBCKF_03409 or GJPNBCKF_03979 or GJPNBCKF_04011 or GJPNBCKF_04182
   KEGG R03300; MetaNetX MNXR94831

5. p-cumic aldehyde:NAD+ oxidoreductase, EC 1.2.1.29
   H2O + NAD + Cuminaldehyde <-> 2 H+ + NADH + p-Cumate  (cytosol)
   Genes: GJPNBCKF_00715 or GJPNBCKF_02933 or GJPNBCKF_03039 or GJPNBCKF_03333 or GJPNBCKF_03409 or GJPNBCKF_03979 or GJPNBCKF_04011 or GJPNBCKF_04182
   KEGG R05235; MetaNetX MNXR109411

Genes: GJPNBCKF_00715, GJPNBCKF_02933, GJPNBCKF_03039, GJPNBCKF_03333, GJPNBCKF_03409, GJPNBCKF_03979, GJPNBCKF_04011, GJPNBCKF_04182, GJPNBCKF_01519